AGORA2 Escherichia coli 2770900: Cholesterol metabolism
Organism: Escherichia coli 2770900
4 reactions and 4 genes.

- Dimethylallyl diphosphate + Isopentenyl diphosphate -> Geranyl diphosphate + Diphosphate in the cytosol. Dimethylallyltranstransferase (EC 2.5.1.1), encoded by EC2770900_RS17900 and unknown genes and (WP_000347237.1 or EC2770900_RS02405).
- Geranyl diphosphate + Isopentenyl diphosphate -> Farnesyl diphosphate + Diphosphate in the cytosol. Geranyltranstransferase (EC 2.5.1.10), encoded by ((EC2770900_RS02405 or WP_000347237.1) and EC2770900_RS17900 and unknown genes or (EC2770900_RS02405 or WP_000347237.1).
- Farnesyl diphosphate + Isopentenyl diphosphate -> 2-trans,6-trans,10-trans-geranylgeranyl diphosphate(3-) + Diphosphate in the cytosol. Farnesyltranstransferase (EC 2.5.1.29), encoded by EC2770900_RS17900.
- Farnesyl diphosphate + Isopentenyl diphosphate -> Diphosphate + trans,trans,cis-Geranylgeranyl diphosphate in the cytosol. Farnesyltranstransferase (Trans, Trans, Cis-Geranylgeranyl Diphosphate-Generating) (EC 2.5.1.-), encoded by EC2770900_RS00845.

Genes: EC2770900_RS17900, WP_000347237.1, EC2770900_RS02405, EC2770900_RS00845